One subsystem of Path2Models BMID000000141908, a genome-scale metabolic model of Dickeya dadantii (strain 3937): 10 reactions and 13 genes.
The model assigns no subsystems; reactions are grouped by the KEGG pathway of their KEGG reaction, so a group may be only a fragment of its pathway. Arrows are two-way because the pipeline did not curate directions.

reaction | equation | compartment | EC | gene rule | PMID
L-ribulose-5-phosphate 4-epimerase | D-xylulose 5-phosphate(2-) ⇌ L-ribulose 5-phosphate(2-) | intracellular | 5.1.3.4 | Dda3937_03100 or MetaCyc_GHFQ_2713_MONOMER | -
R07671 | ascorbate + Protein N(pi)-phospho-L-histidine ⇌ Protein histidine + L-ascorbate-6-phosphate | intracellular | 2.7.1.69 | Dda3937_01633 | -
R03277 | pyruvate + 2-hydroxy-3-oxopropanoate ⇌ 2-dehydro-3-deoxy-D-glucarate(2-) | intracellular | 4.1.2.20 | Dda3937_00190 or MetaCyc_GHFQ_3725_MONOMER | -
D-glucarate hydro-lyase | H2O + 2-dehydro-3-deoxy-D-glucarate(2-) ⇌ D-glucarate | intracellular | 4.2.1.40 | Dda3937_00189 | -
D-Glucarate hydro-lyase | H2O + 5-dehydro-4-deoxy-D-glucarate(2-) ⇌ D-glucarate | intracellular | 4.2.1.40 | Dda3937_00189 or MetaCyc_GHFQ_3726_MONOMER or MetaCyc_GHFQ_3727_MONOMER | -
5-Dehydro-4-deoxy-D-glucarate tartronate-semialdehyde-lyase | pyruvate + 2-hydroxy-3-oxopropanoate ⇌ 5-dehydro-4-deoxy-D-glucarate(2-) | intracellular | 4.1.2.20 | Dda3937_00190 or MetaCyc_GHFQ_3725_MONOMER | -
galactarate hydro-lyase (5-dehydro-4-deoxy-D-glucarate-forming) | H2O + 5-dehydro-4-deoxy-D-glucarate(2-) ⇌ D-galactarate | intracellular | 4.2.1.42 | Dda3937_00185 or MetaCyc_GHFQ_3731_MONOMER | -
R07674 | H2O + L-galactose 1-phosphate(2-) ⇌ L-galactopyranose + phosphate | intracellular | 3.1.3.- | - | -
L-galactose:NAD+ 1-oxidoreductase | H(+) + NADH(2-) + L-galactono-1,4-lactone ⇌ L-galactopyranose + NAD(+) | intracellular | 1.1.1.122, 1.1.1.316 | Dda3937_01967 | -
UDP-glucose:NAD+ 6-oxidoreductase | H2O + UDP-D-glucose(2-) + 2 NAD(+) ⇌ 3 H(+) + 2 NADH(2-) + UDP-alpha-D-glucuronate(3-) | intracellular | 1.1.1.22 | Dda3937_03269 or MetaCyc_GHFQ_1458_MONOMER | -

Genes: Dda3937_03100, MetaCyc_GHFQ_2713_MONOMER, Dda3937_03269, MetaCyc_GHFQ_1458_MONOMER, Dda3937_01633, Dda3937_01967, Dda3937_00190, MetaCyc_GHFQ_3725_MONOMER, Dda3937_00189, MetaCyc_GHFQ_3726_MONOMER, MetaCyc_GHFQ_3727_MONOMER, Dda3937_00185, MetaCyc_GHFQ_3731_MONOMER

Subsystem: Ascorbate and aldarate metabolism